1,2-propanediol biosynthesis from lactate (engineered) in an organism or community that the file does not name
Subsystem of Mada106 (Talon-Jost/SynCom), a genome-scale metabolic model of an organism or community that the file does not name. It holds 3 reactions and 3 genes.

- NADP + 1,2-Propanediol ⇌ H+ + NADPH + L-Lactaldehyde in the cytosol. Propane-1,2-diol:NADP+ oxidoreductase (EC 1.1.1.55), encoded by gnl_DSMZ_unitig_0_quiver_consensus_3111295_3110267.
- NADP + (2S)-propane-1,2-diol ⇌ H+ + NADPH + L-Lactaldehyde in the cytosol. Propane-1,2-diol:NAD+ 1-oxidoreductase (EC 1.1.1.55), encoded by gnl_DSMZ_unitig_0_quiver_consensus_3015558_3014731 or gnl_DSMZ_unitig_0_quiver_consensus_3111295_3110267 or gnl_DSMZ_unitig_0_quiver_consensus_3145534_3146394.
- NADP + 1,2-Propanediol ⇌ H+ + NADPH + Lactaldehyde in the cytosol. Propane-1,2-diol:NAD+ 1-oxidoreductase (EC 1.1.1.55), encoded by gnl_DSMZ_unitig_0_quiver_consensus_3015558_3014731 or gnl_DSMZ_unitig_0_quiver_consensus_3111295_3110267 or gnl_DSMZ_unitig_0_quiver_consensus_3145534_3146394.

Genes: gnl_DSMZ_unitig_0_quiver_consensus_3111295_3110267, gnl_DSMZ_unitig_0_quiver_consensus_3015558_3014731, gnl_DSMZ_unitig_0_quiver_consensus_3145534_3146394